# Cardiolipin Biosynthesis CL(18:2(9Z,12Z)/20:4(5Z,8Z,11Z,14Z)/18:2(9Z,12Z)/14:0) (SMP0658188)

Organism: Rattus norvegicus
Category: Metabolite Pathway / Metabolic
Propagated by homology from SMP0218193

## Summary
Cardiolipin (CL) is an important component of the inner mitochondrial membrane where it constitutes about 20% of the total lipid composition. It is essential for the optimal function of numerous enzymes that are involved in mitochondrial energy metabolism (Wikipedia). Cardiolipin biosynthesis occurs mainly in the mitochondria, but there also exists an alternative synthesis route for CDP-diacylglycerol that takes place in the endoplasmic reticulum. This second route may supplement this pathway. All membrane-localized enzymes are coloured dark green in the image. First, dihydroxyacetone phosphate (or glycerone phosphate) from glycolysis is used by the cytosolic enzyme glycerol-3-phosphate dehydrogenase [NAD(+)] to synthesize sn-glycerol 3-phosphate. Second, the mitochondrial outer membrane enzyme glycerol-3-phosphate acyltransferase esterifies an acyl-group to the sn-1 position of sn-glycerol 3-phosphate to form 1-acyl-sn-glycerol 3-phosphate (lysophosphatidic acid or LPA). Third, the enzyme 1-acyl-sn-glycerol-3-phosphate acyltransferase converts LPA into phosphatidic acid (PA or 1,2-diacyl-sn-glycerol 3-phosphate) by esterifying an acyl-group to the sn-2 position of the glycerol backbone. PA is then transferred to the inner mitochondrial membrane to continue cardiolipin synthesis. Fourth, magnesium-dependent phosphatidate cytidylyltransferase catalyzes the conversion of PA into CDP-diacylglycerol. Fifth, CDP-diacylglycerol--glycerol-3-phosphate 3-phosphatidyltransferase synthesizes phosphatidylglycerophosphate (PGP). Sixth, phosphatidylglycerophosphatase and protein-tyrosine phosphatase dephosphorylates PGP to form phosphatidylglycerol (PG). Last, cardiolipin synthase catalyzes the synthesis of cardiolipin by transferring a phosphatidyl group from a second CDP-diacylglycerol to PG. It requires a divalent metal cation cofactor.

## References
PMID 15057822, PMID 22673903, PMID 15489334, PMID 15632090